One subsystem of iMM904_peroxisome_fbc2 (silicolife/yeastchassis), a genome-scale metabolic model of Saccharomyces cerevisiae S288C: 20 reactions and 16 genes.

1. cystathione b lyase peroxisomal, EC 4.4.1.8
   L Cystathionine + H2O -> L Homocysteine + Ammonium + Pyruvate  (peroxisome)
   Genes: STR3 [YGL184C]

2. homoserine O trans acetylase, EC 2.3.1.31
   Acetyl CoA + L Homoserine <-> O Acetyl L homoserine + Coenzyme A  (cytosol)
   Genes: MET2 [YNL277W]

3. O acetylhomoserine thiol lyase, EC 4.2.99.10
   O Acetyl L homoserine + Methanethiol -> Acetate + H + L Methionine  (cytosol)
   Genes: MET17 [YLR303W]

4. methionine adenosyltransferase, EC 2.5.1.6
   ATP + H2O + L Methionine -> S Adenosyl L methionine + Phosphate + Diphosphate  (cytosol)
   Genes: SAM2 [YDR502C] or SAM1 [YLR180W]

5. adenosylmethionine decarboxylase, EC 4.1.1.50
   S Adenosyl L methionine + H -> S Adenosylmethioninamine + CO2  (cytosol)
   Genes: SPE2 [YOL052C]

6. diphthine synthase, EC 2.1.1.98
   S Adenosyl L methionine + 2 3 Carboxy 3 aminopropyl L histidine -> S Adenosyl L homocysteine + 2 3 Carboxy 3 methylammonio propyl L histidine + H  (cytosol)
   Genes: DPH5 [YLR172C]

7. adenosylhomocysteinase, EC 3.3.1.1
   S Adenosyl L homocysteine + H2O -> Adenosine + L Homocysteine  (cytosol)
   Genes: SAH1 [YER043C]

8. methionine synthase, EC 2.1.1.13
   5 Methyltetrahydrofolate + L Homocysteine -> H + L Methionine + 5 6 7 8 Tetrahydrofolate  (cytosol)
   Genes: MET6 [YER091C]

9. 5 methyltetrahydropteroyltriglutamate homocysteine S methyltransferase, EC 2.1.1.14
   L Homocysteine + 5 Methyltetrahydropteroyltri L glutamate -> Tetrahydropteroyltri L glutamate + L Methionine  (cytosol)
   Genes: MET6 [YER091C]

10. O acetylhomoserine thiol lyase, EC 4.2.99.8
   O Acetyl L homoserine + Hydrogen sulfide -> Acetate + H + L Homocysteine  (cytosol)
   Genes: MET17 [YLR303W]

11. metb1, EC 2.5.1.48
   O Acetyl L homoserine + L Cysteine -> Acetate + L Cystathionine + H  (cytosol)
   Genes: STR2 [YJR130C]

12. cystathionine g lyase, EC 4.4.1.1
   L Cystathionine + H2O -> 2 Oxobutanoate + L Cysteine + Ammonium  (cytosol)
   Genes: CYS3 [YAL012W]

13. O succinylhomoserine lyase elimination reversible, EC 4.2.99.9
   H2O + O Succinyl L homoserine <-> 2 Oxobutanoate + H + Ammonium + Succinate  (cytosol)
   Genes: YML082W

14. O succinylhomoserine lyase L cysteine, EC 4.2.99.9
   L Cysteine + O Succinyl L homoserine -> L Cystathionine + H + Succinate  (cytosol)

15. cystathionine b lyase, EC 4.4.1.8
   L Cystathionine + H2O -> L Homocysteine + Ammonium + Pyruvate  (cytosol)
   Genes: IRC7 [YFR055W]

16. 5 methylthioadenosine phosphorylase, EC 2.4.2.28
   5 Methylthioadenosine + Phosphate -> 5 Methylthio 5 deoxy D ribose 1 phosphate + Adenine  (cytosol)
   Genes: MEU1 [YLR017W]

17. 5 methylthioribose 1 phosphate isomerase, EC 5.3.1.23
   5 Methylthio 5 deoxy D ribose 1 phosphate <-> 5 Methylthio 5 deoxy D ribulose 1 phosphate  (cytosol)

18. 5 Methylthio 5 deoxy D ribulose 1 phosphate dehydratase, EC 4.2.1.109
   5 Methylthio 5 deoxy D ribulose 1 phosphate -> 2 3 diketo 5 methylthio 1 phosphopentane + H2O  (cytosol)

19. 2 3 diketo 5 methylthio 1 phosphopentane degradation reaction
   2 3 diketo 5 methylthio 1 phosphopentane + 3 H2O -> 2 keto 4 methylthiobutyrate + Formate + 6 H + Phosphate  (cytosol)
   Genes: UTR4 [YEL038W] and ADI1 [YMR009W]

20. 2 keto 4 methylthiobutyrate transamination, EC 2.6.1.5, 2.6.1.57
   2 keto 4 methylthiobutyrate + L Glutamate -> 2 Oxoglutarate + L Methionine  (cytosol)

Subsystem: Methionine Metabolism